# Nitrogen cycle - Agrilutibacter solisilvae
KEGG pathway lsf01310
Organism: Agrilutibacter solisilvae (Prokaryotes > Bacteria > other Gammaproteobacteria > Agrilutibacter)
Derived from the reference map by orthology, which does not show that the pathway is active here.
Only part of this genome's gene assignments is listed here.
Class: Pathway map

[Reactions]
- Nitrite => Nitric oxide. Nitric oxide + H2O + Ferricytochrome c <=> Nitrite + Ferrocytochrome c + H+ (R00783, EC 1.7.2.1). Catalysed by nitrite reductase (NO-forming): nirK (I8J32_013025).
- Nitrite => Nitric oxide. Nitric oxide + H2O + Oxidized azurin <=> Nitrite + Reduced azurin + H+ (R00785, EC 1.7.2.1). Catalysed by nitrite reductase (NO-forming): nirK.
